AGORA2 Enterococcus faecalis Merz151: Cell wall biosynthesis
Organism: Enterococcus faecalis Merz151
58 reactions and 28 genes.

1. CDP-glycerol polyglycerophosphate glycerophosphotransferase (CDPGLYCGPT)
   N-Acetyl-beta-D-mannosaminyl-1,4-N-acetyl-D- glucosaminyldiphosphoundecaprenol + 45 CDPglycerol <=> 45 CMP + 45 H+ + Prenol-45n teichoic acid  (cytosol)
   Genes: WOE_RS09930 and unknown gene

2. D-alanine-polyphosphoribitol ligase (ALAPGPL)
   45 D-alanine + 45 ATP + Prenol-45n teichoic acid => 45 AMP + 45 H2O + 45 Diphosphate + Prenol-45n teichoic acid-alanine substituted  (cytosol)
   Genes: WOE_RS16465 and WOE_RS16480 and WOE_RS16470 and WOE_RS16475

3. Teichoic acid D-alanine substituted export (TECAAE)
   Peptidoglycan polymer (n-1 subunits) + Prenol-45n teichoic acid-alanine substituted <=> glycerol teichoic acid (n=45), linked, D-ala substituted + Undecaprenyl phosphate  (cytosol)
   Genes: WOE_RS14050 and WOE_RS14055

4. UDP-N-acetylglucosamine:undecaprenylphosphate N-acetylglucosamine -1-phosphate transferase (ACGAMT), EC 2.7.8.33
   UDP-N-acetyl-alpha-D-glucosamine(2-) + Undecaprenyl phosphate => UMP + Undecaprenyl diphospho N-acetyl-glucosamine  (cytosol)
   Genes: WOE_RS14110

5. Minor teichoic acid synthesis (n=30) (TECA4S)
   H2O + 30 UDP-N-acetyl-D-galactosamine(2-) + 30 UDPglucose <=> minor teichoic acid (acetylgalactosamine glucose phosphate, n=30) + 30 UDP + 30 UMP  (cytosol)

6. phospho-N-acetylmuramoyl-pentapeptide-transferase (gamma-glutamate) (PAPPT2), EC 2.7.8.13
   UDP-N-acetylmuramoyl-L-alanyl-gamma-D-glutamyl-L-lysyl-D-alanyl-D-alanine + Undecaprenyl phosphate => Undecaprenyl-diphospho-N-acetylmuramoyl-L-alanyl-gamma-D-glutamyl-L-lysyl-D-alanyl-D-alanine + UMP  (cytosol)
   Genes: WOE_RS08970

7. UDP-N-acetylglucosamine-N-acetylmuramyl-(pentapeptide)pyrophosphoryl-undecaprenol N-acetylglucosamine transferase (UAGPT2), EC 2.4.1.227
   Undecaprenyl-diphospho-N-acetylmuramoyl-L-alanyl-gamma-D-glutamyl-L-lysyl-D-alanyl-D-alanine + UDP-N-acetyl-alpha-D-glucosamine(2-) => H+ + Undecaprenyl-diphospho-N-acetylmuramoyl-(N-acetylglucosamine)-L-alanyl-gamma-D-glutamyl-L-lysyl-D-alanyl-D-alanine + UDP  (cytosol)
   Genes: WOE_RS08980

8. glutamine synthetase (uaaGgla) (GLNSP2), EC 6.3.1.2
   ATP + Ammonium + Undecaprenyl-diphospho-N-acetylmuramoyl-(N-acetylglucosamine)-L-alanyl-gamma-D-glutamyl-L-lysyl-D-alanyl-D-alanine => ADP + H+ + phosphate + Undecaprenyl-diphospho-N-acetylmuramoyl-(N-acetylglucosamine)-L-alanyl-D-isoglutaminyl-L-lysyl-D-alanyl-D-alanine  (cytosol)
   Genes: WOE_RS13955

9. phospho-N-acetylmuramoyl-pentapeptide-transferase (meso-2,6-diaminopimelate) (PAPPT3), EC 2.7.8.13
   Undecaprenyl phosphate + UDP-N-acetylmuramoyl-L-alanyl-D-glutamyl-meso-2,6-diaminopimeloyl-D-alanyl-D-alanine => Undecaprenyl-diphospho-N-acetylmuramoyl-L-alanyl-D-glutamyl-meso-2,6-diaminopimeloyl-D-alanyl-D-alanine + UMP  (cytosol)
   Genes: WOE_RS08970

10. UDP-N-acetylglucosamine-N-acetylmuramyl-(pentapeptide)pyrophosphoryl-undecaprenol N-acetylglucosamine transferase (UAGPT3), EC 2.4.1.227
   UDP-N-acetyl-alpha-D-glucosamine(2-) + Undecaprenyl-diphospho-N-acetylmuramoyl-L-alanyl-D-glutamyl-meso-2,6-diaminopimeloyl-D-alanyl-D-alanine => H+ + Undecaprenyl-diphospho-N-acetylmuramoyl-(N-acetylglucosamine)-L-ala-D-glu-meso-2,6-diaminopimeloyl-D-ala-D-ala + UDP  (cytosol)
   Genes: WOE_RS08980

11. glutamine synthetase (uaagmda) (GLNSP3), EC 6.3.1.2
   ATP + Ammonium + Undecaprenyl-diphospho-N-acetylmuramoyl-(N-acetylglucosamine)-L-ala-D-glu-meso-2,6-diaminopimeloyl-D-ala-D-ala => ADP + H+ + phosphate + Undecaprenyl-diphospho-N-acetylmuramoyl-(N-acetylglucosamine)-L-alanyl-D-glutaminyl-meso-2,6-diaminopimeloyl-D-alanyl-D-alanine  (cytosol)
   Genes: WOE_RS13955

12. Peptidoglycan subunit synthesis (PEPGLY)
   Peptidoglycan polymer (n-1 subunits) + H+ + Undecaprenyl-diphospho-N-acetylmuramoyl-(N-acetylglucosamine)-L-ala-D-glu-meso-2,6-diaminopimeloyl-D-ala-D-ala => Peptidoglycan polymer (n subunits) + CO2 + Undecaprenyl diphosphate  (cytosol)
   Genes: WOE_RS09810 or WOE_RS07390 or WOE_RS12365

13. undecaprenyl-diphosphatase (UDCPDP), EC 3.6.1.27
   H2O + Undecaprenyl diphosphate => H+ + phosphate + Undecaprenyl phosphate  (cytosol)
   Genes: WOE_RS14990

14. Teichoic acid glucose substituted export (TECAGE)
   Peptidoglycan polymer (n-1 subunits) + Prenol-45n teichoic acid-glucose substituted <=> glycerol teichoic acid (n=45), linked, glucose substituted + Undecaprenyl phosphate  (cytosol)
   Genes: WOE_RS14050 and WOE_RS14055

15. Teichoic acid unsubstituted export (TECAUE)
   Peptidoglycan polymer (n-1 subunits) + Prenol-45n teichoic acid <=> glycerol teichoic acid (n=45), linked, unsubstituted + Undecaprenyl phosphate  (cytosol)
   Genes: WOE_RS14055 and WOE_RS14050

16. Polyglycerol-phosphate alpha-glucosyltransferase (PGPGT)
   Prenol-45n teichoic acid + 45 UDPglucose <=> 45 H+ + Prenol-45n teichoic acid-glucose substituted + 45 UDP  (cytosol)

17. Ethanolamine ammonia-lyase (ETHAAL), EC 4.3.1.7
   Ethanolamine => Acetaldehyde + Ammonium  (cytosol)
   Genes: WOE_RS11840 or WOE_RS11835

18. glucosamine-1-phosphate N-acetyltransferase (G1PACT), EC 2.3.1.157
   Acetyl-CoA + D-Glucosamine 1-phosphate => N-Acetyl-D-glucosamine 1-phosphate + CoA + H+  (cytosol)
   Genes: 1169304.3.97_5_4.peg

19. glutamine synthetase (uaaAgld) (GLNSP1), EC 6.3.1.2
   ATP + Ammonium + Undecaprenyl-diphospho-N-acetylmuramoyl-(N-acetylglucosamine)-L-alanyl-D-glutamyl-L-lysyl-D-alanyl-D-alanine => ADP + H+ + phosphate + Undecaprenyl-diphospho-N-acetylmuramoyl-(N-acetylglucosamine)-L-alanyl-D-glutaminyl-L-lysyl-D-alanyl-D-alanine  (cytosol)
   Genes: WOE_RS13955

20. Hexadecanoyl(palmitoyl)-glycerol-3-phosphate O-acyltransferase (HDG3PACT)
   Glycerol 3-phosphate + fa6coa,Iso-C16:0 CoA Isohexadecanoyl-CoA <=> 1-hexadecanoyl-sn-glycerol 3-phosphate + CoA  (cytosol)
   Genes: WOE_RS11895 and WOE_RS17870

21. isoheptadecanoyl-UDP-glucosyltransferase (monoglucosyl) (IHDUDPMG)
   1,2-Diisoheptadecanoyl-sn-glycerol + UDPglucose <=> H+ + Monoglucosyl-1,2 diisoheptadecanoylglycerol + UDP  (cytosol)

22. isoheptadecanoyl-UDP-glucosyltransferase (diglucosyl) (IHDUDPG)
   Monoglucosyl-1,2 diisoheptadecanoylglycerol + UDPglucose <=> Diglucosyl-1,2 diisoheptadecanoylglycerol + H+ + UDP  (cytosol)

23. isoheptadecanoyl-lipoteichoic acid synthesis (n=24), linked, unsubstituted (TECA1SI17), EC 2.7.8.12
   24 CDPglycerol + Diglucosyl-1,2 diisoheptadecanoylglycerol <=> 24 CMP + 24 H+ + Isoheptadecanoyllipoteichoic acid (n=24), linked, unsubstituted  (cytosol)

24. Isoheptadecanoyl-lipoteichoic acid synthesis n=24 linked glucose substituted (TECA2SI17)
   Isoheptadecanoyllipoteichoic acid (n=24), linked, unsubstituted + 24 UDPglucose <=> 24 H+ + Isoheptadecanoyllipoteichoic acid (n=24), linked, glucose substituted + 24 UDP  (cytosol)

25. Isoheptadecanoyl-lipoteichoic acid synthesis n=24 unlinked D-alanine substituted (TECA3SI17)
   24 D-alanine + 24 ATP + Isoheptadecanoyllipoteichoic acid (n=24), linked, unsubstituted => 24 AMP + 24 H2O + Isoheptadecanoyllipoteichoic acid (n=24), linked, D-alanine substituted + 24 Diphosphate  (cytosol)
   Genes: WOE_RS16465

26. isoheptadecanoyl-lipoteichoic acid synthesis (n=24), linked, N-acetylglucosamine substituted (TECA5SI17), EC 2.7.8.-
   Isoheptadecanoyllipoteichoic acid (n=24), linked, unsubstituted + 24 UDP-N-acetyl-alpha-D-glucosamine(2-) <=> 24 H+ + Isoheptadecanoyllipoteichoic acid (n=24), linked, N-acetyl-D-glucosamine + 24 UDP  (cytosol)
   Genes: WOE_RS14110

27. phosphoglucosamine mutase (PGAMT), EC 5.4.2.10
   D-Glucosamine 1-phosphate <=> D-Glucosamine 6-phosphate  (cytosol)
   Genes: 1169304.3.1949_3.peg or 1169304.3.2152_3.peg or 1169304.3.659_3.peg

28. Stearoyl-glycerol-3-phosphate O-acyltransferase (SGAT)
   Glycerol 3-phosphate + Stearoyl-CoA (n-C18:0CoA) => 1-octadecanoyl-sn-glycerol 3-phosphate + CoA  (cytosol)
   Genes: WOE_RS11895 and WOE_RS17870

29. Stearoyl-UDP-glucosyltransferase monoglucosyl (SUDPMGT)
   1,2-Diacyl-sn-glycerol (dioctadecanoyl, n-C18:0) + UDPglucose => H+ + Monoglucosyl-1,2 distearoylglycerol + UDP  (cytosol)

30. Stearoyl-UDP-glucosyltransferase diglucosyl (SUDPDGT)
   Monoglucosyl-1,2 distearoylglycerol + UDPglucose => Diglucosyl-1,2 distearoylglycerol + H+ + UDP  (cytosol)

31. stearoyl-lipoteichoic acid synthesis (n=24), linked, unsubstituted (TECA1S180), EC 2.7.8.12
   24 CDPglycerol + Diglucosyl-1,2 distearoylglycerol <=> 24 CMP + 24 H+ + Stearoyllipoteichoic acid (n=24), linked, unsubstituted  (cytosol)

32. Stearoyl-lipoteichoic acsd synthesis n=24 linked glucose substituted (TECA2S180)
   Stearoyllipoteichoic acid (n=24), linked, unsubstituted + 24 UDPglucose <=> 24 H+ + Stearoyllipoteichoic acid (n=24), linked, glucose substituted + 24 UDP  (cytosol)

33. Stearoyl-lipoteichoic acid synthesis n=24 unlinked D-alanine substituted (TECA3S180)
   24 D-alanine + 24 ATP + Stearoyllipoteichoic acid (n=24), linked, unsubstituted => 24 AMP + 24 H2O + 24 Diphosphate + Stearoyllipoteichoic acid (n=24), linked, D-alanine substituted  (cytosol)
   Genes: WOE_RS16465

34. stearoyl-lipoteichoic acid synthesis (n=24), linked, N-acetylglucosamine substituted (TECA5S180), EC 2.7.8.-
   Stearoyllipoteichoic acid (n=24), linked, unsubstituted + 24 UDP-N-acetyl-alpha-D-glucosamine(2-) <=> 24 H+ + Stearoyllipoteichoic acid (n=24), linked, N-acetyl-D-glucosamine + 24 UDP  (cytosol)
   Genes: WOE_RS14110

35. Tetradecanoyl-CoA(myristoyl)-glycerol-3-phosphate O-acyltransferase (TDG3PACT)
   Glycerol 3-phosphate + Tetradecanoyl-CoA (n-C14:0CoA) <=> 1-tetradecanoyl-sn-glycerol 3-phosphate + CoA  (cytosol)
   Genes: WOE_RS17870 and WOE_RS11895

36. DTDP-4-Dehydrorhamnose 3, 5-Epimerase (TDPDRE), EC 5.1.3.13
   dTDP-4-dehydro-6-deoxy-alpha-D-glucose(2-) => dTDP-4-dehydro-6-deoxy-L-mannose(2-)  (cytosol)
   Genes: WOE_RS14085

37. anteisoheptadecanoyl-lipoteichoic acid synthesis (n=24), linked, unsubstituted (TECA1SAI17), EC 2.7.8.12
   24 CDPglycerol + Diglucosyl-1,2 dianteisoheptadecanoylglycerol <=> Anteisoheptadecanoyllipoteichoic acid (n=24), linked, unsubstituted + 24 CMP + 24 H+  (cytosol)

38. Anteisoheptadecanoyl-lipoteichoic acid synthesis n=24 linked glucose substituted (TECA2SAI17)
   Anteisoheptadecanoyllipoteichoic acid (n=24), linked, unsubstituted + 24 UDPglucose <=> Anteisoheptadecanoyllipoteichoic acid (n=24), linked, glucose substituted + 24 H+ + 24 UDP  (cytosol)

39. Anteisoheptadecanoyl-lipoteichoic acid synthesis n=24 unlinked D-alanine substituted (TECA3SAI17)
   Anteisoheptadecanoyllipoteichoic acid (n=24), linked, unsubstituted + 24 D-alanine + 24 ATP => Anteisoheptadecanoyllipoteichoic acid (n=24), linked, D-alanine substituted + 24 AMP + 24 H2O + 24 Diphosphate  (cytosol)
   Genes: WOE_RS16465

40. anteisoheptadecanoyl-lipoteichoic acid synthesis (n=24), linked, N-acetylglucosamine substituted (TECA5SAI17), EC 2.7.8.-
   Anteisoheptadecanoyllipoteichoic acid (n=24), linked, unsubstituted + 24 UDP-N-acetyl-alpha-D-glucosamine(2-) <=> Anteisoheptadecanoyllipoteichoic acid (n=24), linked, N-acetyl-D-glucosamine + 24 H+ + 24 UDP  (cytosol)
   Genes: WOE_RS14110

41. Myristoyl-lipoteichoic acid synthesis n=24 unlinked D-alanine substituted (TECA3S140)
   24 D-alanine + 24 ATP + Myristoyllipoteichoic acid (n=24), linked, unsubstituted => 24 AMP + 24 H2O + Myristoyllipoteichoic acid (n=24), linked, D-alanine substituted + 24 Diphosphate  (cytosol)
   Genes: WOE_RS16465

42. Palmitoyl-lipoteichoic acid synthesis n=24 unlinked D-alanine substituted (TECA3S160)
   24 D-alanine + 24 ATP + Palmitoyllipoteichoic acid (n=24), linked, unsubstituted => 24 AMP + 24 H2O + Palmitoyllipoteichoic acid (n=24), linked, D-alanine substituted + 24 Diphosphate  (cytosol)
   Genes: WOE_RS16465

43. Anteisopentadecanoyl-lipoteichoic acid synthesis n=24 unlinked D-alanine substituted (TECA3SAI15)
   Anteisopentadecanoyllipoteichoic acid (n=24), linked, unsubstituted + 24 D-alanine + 24 ATP => Anteisopentadecanoyllipoteichoic acid (n=24), linked, D-alanine substituted + 24 AMP + 24 H2O + 24 Diphosphate  (cytosol)
   Genes: WOE_RS16465

44. Isotetradecanoyl-lipoteichoic acid synthesis n=24 unlinked D-alanine substituted (TECA3SI14)
   24 D-alanine + 24 ATP + Isotetradecanoyllipoteichoic acid (n=24), linked, unsubstituted => 24 AMP + 24 H2O + Isotetradecanoyllipoteichoic acid (n=24), linked, D-alanine substituted + 24 Diphosphate  (cytosol)
   Genes: WOE_RS16465

45. Isopentadecanoyl-lipoteichoic acid synthesis n=24 unlinked D-alanine substituted (TECA3SI15)
   24 D-alanine + 24 ATP + Isopentadecanoyllipoteichoic acid (n=24), linked, unsubstituted => 24 AMP + 24 H2O + Isopentadecanoyllipoteichoic acid (n=24), linked, D-alanine substituted + 24 Diphosphate  (cytosol)
   Genes: WOE_RS16465

46. Isohexadecanoyl-lipoteichoic acid synthesis n=24 unlinked D-alanine substituted (TECA3SI16)
   24 D-alanine + 24 ATP + Isohexadecanoyllipoteichoic acid (n=24), linked, unsubstituted => 24 AMP + 24 H2O + Isohexadecanoyllipoteichoic acid (n=24), linked, D-alanine substituted + 24 Diphosphate  (cytosol)
   Genes: WOE_RS16465

47. myristoyl-lipoteichoic acid synthesis (n=24), linked, N-acetylglucosamine substituted (TECA5S140), EC 2.7.8.-
   Myristoyllipoteichoic acid (n=24), linked, unsubstituted + 24 UDP-N-acetyl-alpha-D-glucosamine(2-) <=> 24 H+ + Myristoyllipoteichoic acid (n=24), linked, N-acetyl-D-glucosamine + 24 UDP  (cytosol)
   Genes: WOE_RS14110

48. palmitoyl-lipoteichoic acid synthesis (n=24), linked, N-acetylglucosamine substituted (TECA5S160), EC 2.7.8.-
   Palmitoyllipoteichoic acid (n=24), linked, unsubstituted + 24 UDP-N-acetyl-alpha-D-glucosamine(2-) <=> 24 H+ + Palmitoyllipoteichoic acid (n=24), linked, N-acetyl-D-glucosamine + 24 UDP  (cytosol)
   Genes: WOE_RS14110

49. anteisopentadecanoyl-lipoteichoic acid synthesis (n=24), linked, N-acetylglucosamine substituted (TECA5SAI15), EC 2.7.8.-
   Anteisopentadecanoyllipoteichoic acid (n=24), linked, unsubstituted + 24 UDP-N-acetyl-alpha-D-glucosamine(2-) <=> Anteisopentadecanoyllipoteichoic acid (n=24), linked, N-acetyl-D-glucosamine + 24 H+ + 24 UDP  (cytosol)
   Genes: WOE_RS14110

50. isotetradecanoyl-lipoteichoic acid synthesis (n=24), linked, N-acetylglucosamine substituted (TECA5SI14), EC 2.7.8.-
   Isotetradecanoyllipoteichoic acid (n=24), linked, unsubstituted + 24 UDP-N-acetyl-alpha-D-glucosamine(2-) <=> 24 H+ + Isotetradecanoyllipoteichoic acid (n=24), linked, N-acetyl-D-glucosamine + 24 UDP  (cytosol)
   Genes: WOE_RS14110

51. isopentadecanoyl-lipoteichoic acid synthesis (n=24), linked, N-acetylglucosamine substituted (TECA5SI15), EC 2.7.8.-
   Isopentadecanoyllipoteichoic acid (n=24), linked, unsubstituted + 24 UDP-N-acetyl-alpha-D-glucosamine(2-) <=> 24 H+ + Isopentadecanoyllipoteichoic acid (n=24), linked, N-acetyl-D-glucosamine + 24 UDP  (cytosol)
   Genes: WOE_RS14110

52. isohexadecanoyl-lipoteichoic acid synthesis (n=24), linked, N-acetylglucosamine substituted (TECA5SI16), EC 2.7.8.-
   Isohexadecanoyllipoteichoic acid (n=24), linked, unsubstituted + 24 UDP-N-acetyl-alpha-D-glucosamine(2-) <=> 24 H+ + Isohexadecanoyllipoteichoic acid (n=24), linked, N-acetyl-D-glucosamine + 24 UDP  (cytosol)
   Genes: WOE_RS14110

53. UDP-N-acetylenolpyruvoylglucosamine reductase (UAPGR), EC 1.1.1.158
   H+ + NADPH + UDP-N-acetyl-3-O-(1-carboxyvinyl)-D-glucosamine => NADP+ + UDP-N-acetylmuramate  (cytosol)
   Genes: WOE_RS16405

54. UDP-N-acetylmuramoyl-L-alanine synthetase (UAMAS), EC 6.3.2.8
   L-alanine + ATP + UDP-N-acetylmuramate => ADP + H+ + phosphate + UDP-N-acetylmuramoyl-L-alanine  (cytosol)
   Genes: WOE_RS13055

55. UDP-N-acetylmuramoyl-L-alanyl-D-glutamate synthetase (UAMAGS), EC 6.3.2.9
   ATP + D-Glutamate + UDP-N-acetylmuramoyl-L-alanine => ADP + H+ + phosphate + UDP-N-acetylmuramoyl-L-alanyl-D-glutamate  (cytosol)
   Genes: WOE_RS08975

56. UDP-N-acetylmuramoyl-L-alanyl-D-glutamyl-meso-2,6-diaminopimelate synthetase (UAAGDS), EC 6.3.2.13
   meso-2,6-Diaminoheptanedioate + ATP + UDP-N-acetylmuramoyl-L-alanyl-D-glutamate => ADP + H+ + phosphate + UDP-N-acetylmuramoyl-L-alanyl-D-gamma-glutamyl-meso-2,6-diaminopimelate  (cytosol)

57. UDP-N-acetylmuramoyl-L-alanyl-D-glutamyl-meso-2,6-diaminopimeloyl-D-alanyl-D-alanine synthetase (UGMDDS), EC 6.3.2.15
   D-Alanyl-D-alanine + ATP + UDP-N-acetylmuramoyl-L-alanyl-D-gamma-glutamyl-meso-2,6-diaminopimelate => ADP + H+ + phosphate + UDP-N-acetylmuramoyl-L-alanyl-D-glutamyl-meso-2,6-diaminopimeloyl-D-alanyl-D-alanine  (cytosol)

58. Undecaprenyl diphosphate synthase (UDCPDPS), EC 2.5.1.31
   Farnesyl diphosphate + 8 Isopentenyl diphosphate => 8 Diphosphate + Undecaprenyl diphosphate  (cytosol)
   Genes: WOE_RS15195

Genes: WOE_RS14110, WOE_RS16465, WOE_RS16480, WOE_RS16470, WOE_RS16475, WOE_RS09930, WOE_RS11840, WOE_RS11835, 1169304.3.97_5_4.peg, WOE_RS13955, WOE_RS11895, WOE_RS17870, WOE_RS08970, WOE_RS09810, WOE_RS07390, WOE_RS12365, 1169304.3.1949_3.peg, 1169304.3.2152_3.peg, 1169304.3.659_3.peg, WOE_RS14085, WOE_RS14050, WOE_RS14055, WOE_RS08980, WOE_RS08975, WOE_RS13055, WOE_RS16405, WOE_RS14990, WOE_RS15195